A KEGG organism pathway
Organism: Corynebacterium pseudotuberculosis 1/06-A (Prokaryotes > Bacteria > Actinomycetota > Corynebacterium)
Derived from the reference map by orthology, which does not show that the pathway is active here.

Reaction sequence 1 (genes listed for only part of it)
1) Chorismate <=> Isochorismate. Reaction R01717. No gene is listed for this step.
2) Isochorismate => 2-Succinyl-5-enolpyruvyl-6-hydroxy-3-cyclohexene-1-carboxylate. Isochorismate + 2-Oxoglutarate <=> 2-Succinyl-5-enolpyruvyl-6-hydroxy-3-cyclohexene-1-carboxylate + CO2 (R08165, EC 2.2.1.9). Catalysed by 2-succinyl-5-enolpyruvyl-6-hydroxy-3-cyclohexene-1-carboxylate synthase: menD (Cp106_0291).
3) 2-Succinyl-5-enolpyruvyl-6-hydroxy-3-cyclohexene-1-carboxylate => (1R,6R)-6-Hydroxy-2-succinylcyclohexa-2,4-diene-1-carboxylate. Reaction R08166. No gene is listed for this step.
4) (1R,6R)-6-Hydroxy-2-succinylcyclohexa-2,4-diene-1-carboxylate => 2-Succinylbenzoate. 2-Succinylbenzoate + H2O <=> (1R,6R)-6-Hydroxy-2-succinylcyclohexa-2,4-diene-1-carboxylate (R04031, EC 4.2.1.113). Catalysed by o-succinylbenzoate synthase: menC (Cp106_0290).
5) 2-Succinylbenzoate => 2-Succinylbenzoyl-CoA. ATP + 2-Succinylbenzoate + CoA <=> AMP + Diphosphate + 2-Succinylbenzoyl-CoA (R04030, EC 6.2.1.26). Catalysed by o-succinylbenzoate---CoA ligase: menE (Cp106_0287).
6) 2-Succinylbenzoyl-CoA <=> 1,4-Dihydroxy-2-naphthoyl-CoA. 2-Succinylbenzoyl-CoA <=> 1,4-Dihydroxy-2-naphthoyl-CoA + H2O (R07263, EC 4.1.3.36). Catalysed by naphthoate synthase: menB (Cp106_0288).
7) 1,4-Dihydroxy-2-naphthoyl-CoA => 1,4-Dihydroxy-2-naphthoate. 1,4-Dihydroxy-2-naphthoyl-CoA + H2O <=> 1,4-Dihydroxy-2-naphthoate + CoA (R07262, EC 3.1.2.28). Catalysed by 1,4-dihydroxy-2-naphthoyl-CoA hydrolase: Cp106_0988.
8) 1,4-Dihydroxy-2-naphthoate + all-trans-Polyprenyl diphosphate => Demethylmenaquinol. all-trans-Polyprenyl diphosphate + 1,4-Dihydroxy-2-naphthoate <=> Demethylmenaquinol + Diphosphate + CO2 (R10757, EC 2.5.1.74). Catalysed by 1,4-dihydroxy-2-naphthoate polyprenyltransferase: menA (Cp106_0286).
9) Demethylmenaquinol => Menaquinol. Demethylmenaquinol + S-Adenosyl-L-methionine <=> Menaquinol + S-Adenosyl-L-homocysteine (R09736, EC 2.1.1.163). Catalysed by demethylmenaquinone methyltransferase / 2-methoxy-6-polyprenyl-1,4-benzoquinol methylase: ubiE (Cp106_0294).

Further reactions
- 2-Methoxy-6-all-trans-polyprenyl-1,4-benzoquinol => 5-Methoxy-2-methyl-3-(all-trans-polyprenyl)benzene-1,4-diol. S-Adenosyl-L-methionine + 2-Methoxy-6-all-trans-polyprenyl-1,4-benzoquinol <=> S-Adenosyl-L-homocysteine + 5-Methoxy-2-methyl-3-(all-trans-polyprenyl)benzene-1,4-diol (R09737, EC 2.1.1.201). Catalysed by demethylmenaquinone methyltransferase / 2-methoxy-6-polyprenyl-1,4-benzoquinol methylase: ubiE.
- 2-Polyprenyl-6-methoxy-1,4-benzoquinone + S-Adenosyl-L-methionine <=> 2-Polyprenyl-3-methyl-6-methoxy-1,4-benzoquinone + S-Adenosyl-L-homocysteine (R08774). Catalysed by demethylmenaquinone methyltransferase / 2-methoxy-6-polyprenyl-1,4-benzoquinol methylase: ubiE.

Compounds on the reference map, across all species
L-Tyrosine; 4-Hydroxybenzoate; p-Coumaroyl-CoA; Chorismate; Geranyl diphosphate; Geranylgeranyl diphosphate; Ubiquinol; trans-Cinnamate; Homogentisate; 4-Coumarate; Menaquinone; Isochorismate; 3-(4-Hydroxyphenyl)pyruvate; Phylloquinone; alpha-Tocopherol; gamma-Tocopherol; 2-Succinylbenzoate; 4-Hydroxybenzoyl-CoA; 2-Succinylbenzoyl-CoA; Phylloquinol; 1,4-Dihydroxy-2-naphthoate; (R)-3-(4-Hydroxyphenyl)lactate; 4-(beta-D-Glucosyloxy)benzoate; all-trans-Nonaprenyl diphosphate; Phytyl diphosphate; 2-Polyprenylphenol; (1R,6R)-6-Hydroxy-2-succinylcyclohexa-2,4-diene-1-carboxylate; Menaquinol; all-trans-Polyprenyl diphosphate; 4-Hydroxy-3-polyprenylbenzoate; Vitamin K1 epoxide; Spirodilactone; Geranylhydroquinone; 2-Phytyl-1,4-naphthoquinone; delta-Tocopherol; beta-Tocopherol; alpha-Tocotrienol; beta-Tocotrienol; gamma-Tocotrienol; delta-Tocotrienol; 1,4-Dihydroxy-2-naphthoyl-CoA; 2-Methyl-6-phytylquinol; 2,3-Dimethyl-5-phytylquinol; 2-Succinyl-5-enolpyruvyl-6-hydroxy-3-cyclohexene-1-carboxylate; Plastoquinol-9; Futalosine; Dehypoxanthine futalosine; Cyclic dehypoxanthine futalosine; 1,4-Dihydroxy-6-naphthoate; Shikonin; 2-Polyprenyl-6-hydroxyphenol; 2-Polyprenyl-6-methoxyphenol; 3,4-Dihydroxy-5-polyprenylbenzoate; 3-Methoxy-4-hydroxy-5-polyprenylbenzoate; 2-Methyl-6-solanyl-1,4-benzoquinol; Geranyl-hydroxybenzoate; 3''-Hydroxy-geranylhydroquinone; Deoxyshikonin; Dihydroechinofuran; Dihydroshikonofuran; Demethylmenaquinol; 2-Methoxy-6-all-trans-polyprenyl-1,4-benzoquinol; 5-Methoxy-2-methyl-3-(all-trans-polyprenyl)benzene-1,4-diol; 2,3-Epoxymenaquinone; 6-Geranylgeranyl-2-methylbenzene-1,4-diol; 6-Geranylgeranyl-2,3-dimethylbenzene-1,4-diol; 3-[(1-Carboxyvinyl)oxy]benzoate; 6-Amino-6-deoxyfutalosine; Demethylphylloquinol; 3-Demethylubiquinol; 2-Carboxy-1,4-naphthoquinone

Name of this pathway: Ubiquinone and other terpenoid-quinone biosynthesis - Corynebacterium pseudotuberculosis 1/06-A
KEGG pathway cod00130
Class: Metabolism > Metabolism of cofactors and vitamins

Ubiquinone (UQ), also called coenzyme Q, and plastoquinone (PQ) are electron carriers in oxidative phosphorylation and photosynthesis, respectively. The quinoid nucleus of ubiquinone is derived from the shikimate pathway; 4-hydroxybenzoate is directly formed from chorismate in bacteria, while it can be formed from either chorismate or tyrosine in yeast. The following biosynthesis of terpenoid moiety involves reactions of prenylation, decarboxylation, and three hydroxylations alternating with three methylations. The order of these reactions are somewhat different between bacteria and yeast. Phylloquinone (vitamin K1), menaquinone (vitamin K2), and tocopherol (vitamin E) are fat-soluble vitamins. Phylloquinone is a compound present in all photosynthetic plants serving as a cofactor for photosystem I-mediated electron transport. Menaquinone is an obligatory component of the electron-transfer pathway in bacteria.

Related pathways
- Oxidative phosphorylation; Phenylalanine, tyrosine and tryptophan biosynthesis; Terpenoid backbone biosynthesis
